AGORA2 Clostridium perfringens D str JGS1721: Histidine metabolism
Organism: Clostridium perfringens D str JGS1721
8 reactions and 14 genes.

- Hydrogen peroxide + Hydantoin-5-propionate <-> 4-Imidazolone-5-propanoate + H2O + O2 in the cytosol. 4-imidazolone-5-propanoate:oxygen oxidoreductase, encoded by WP_003474358.1.
- N-Formimidoyl-L-glutamate + H2O + H+ -> Formamide + L-glutamate in the cytosol. formimidoylglutamase (EC 3.5.3.8), encoded by CJD_RS01235. MetaNetX MNXR33152.
- L-histidine -> Ammonium + Urocanate in the cytosol. Histidase (EC 4.3.1.3), encoded by WP_003474397.1. MetaNetX MNXR83116.
- H+ + L-histidine -> CO2 + Histamine in the cytosol. Histidine Decarboxylase (EC 4.1.1.22, 4.1.1.28), encoded by WP_003449341.1. Rhea 20843; KEGG R01167; MetaNetX MNXR100581.
- H2O + L-Histidinol phosphate -> L-Histidinol + phosphate in the cytosol. histidinol-phosphatase (EC 3.1.3.15), encoded by WP_003474685.1 or hisJ or CJD_RS08780 or WP_043014215.1 or CJD_RS12035 or WP_003475453.1. MetaNetX MNXR2969.
- D-erythro-1-(Imidazol-4-yl)glycerol 3-phosphate -> H2O + 3-(Imidazol-4-yl)-2-oxopropyl phosphate in the cytosol. imidazoleglycerol-phosphate dehydratase (EC 4.2.1.19), encoded by CJD_RS04595. MetaNetX MNXR3090.
- H2O + imidazole-4-acetaldehyde + NAD+ -> 2 H+ + imidazol-4-ylacetate + NADH in the cytosol. Imidazole Acetaldeyde Dehydrogenase (EC 1.2.1.3), encoded by I6G60_RS03575 or CJD_RS08235. Rhea 31062; KEGG R04065; MetaNetX MNXR95745.
- H2O + N-Formyl-L-aspartate <-> L-aspartate + Formate in the cytosol. N-Formyl-L-aspartate amidohydrolase, encoded by CJD_RS13765.

Genes: WP_003474358.1, CJD_RS01235, WP_003474397.1, WP_003449341.1, WP_003474685.1, hisJ, CJD_RS08780, WP_043014215.1, CJD_RS12035, WP_003475453.1, CJD_RS04595, I6G60_RS03575, CJD_RS08235, CJD_RS13765